One subsystem of 483.52 (emmamglass/PATHGENN), a genome-scale metabolic model of Neisseria cinerea: 18 reactions and 13 genes.
The model file names no subsystems; reactions are grouped by the subsystem or pathway that their identifiers have in BiGG, VMH, KEGG or MetaCyc, so a group may be only a fragment of its pathway.
The model names genes by KEGG entries, such as ncz:NCTC10294_01237. These are probably homologs, not this organism's own genes.

1. Phosphatidylcholine 2-acylhydrolase, EC 3.1.1.4
   Lecithin + H2O ⇌ 2-Lysolecithin + Fatty acid + H+  (cytosol)
   Genes: ncz:NCTC10294_01237

2. 2-Lysophosphatidylcholine Acylhydrolase, EC 3.1.1.5
   H2O + 2-Lysolecithin ⇌ Carboxylic acid + H+ + Glycerophosphocholine  (cytosol)
   Genes: aym:YM304_37040

3. Phosphatidylserine 1-acylhydrolase, EC 3.1.1.32
   ps_BS + H2O ⇌ 2-Acyl-sn-glycero-3-phosphoserine + Carboxylic acid + H+  (cytosol)
   Genes: ncz:NCTC10294_01237

4. Phosphatidylethanolamine 2-acylhydrolase, EC 3.1.1.4
   Phosphatidylethanolamine + H2O ⇌ L-2-Lysophosphatidylethanolamine + Carboxylic acid + H+  (cytosol)
   Genes: ncz:NCTC10294_01237

5. Phosphatidylethanolamine 1-acylhydrolase, EC 3.1.1.32
   H2O + Phosphatidylethanolamine ⇌ L-1-Lysophosphatidylethanolamine + Carboxylic acid + H+  (cytosol)
   Genes: ncz:NCTC10294_01237

6. L-2-Lysophosphatidylethanolamine aldehydohydrolase, EC 3.1.1.5
   L-1-Lysophosphatidylethanolamine + H2O ⇌ Glycerophosphoethanolamine + Carboxylic acid + H+  (cytosol)
   Genes: aym:YM304_37040

7. 1-Acyl-sn-glycero-3-phosphoethanolamine aldehydohydrolase, EC 3.1.1.5
   H2O + L-2-Lysophosphatidylethanolamine ⇌ Carboxylic acid + H+ + Glycerophosphoethanolamine  (cytosol)
   Genes: aym:YM304_37040

8. 2-Acyl-sn-glycero-3-phosphocholine acylhydrolase, EC 3.1.1.5
   H2O + 3-Lysolecithin ⇌ Glycerophosphocholine + H+ + Fatty acid  (cytosol)
   Genes: aym:YM304_37040

9. Phosphatidylcholine 1-acylhydrolase, EC 3.1.1.32
   H2O + Lecithin ⇌ 3-Lysolecithin + H+ + Fatty acid  (cytosol)
   Genes: ncz:NCTC10294_01237

10. CTP:phosphatidate cytidyltransferase, EC 2.7.7.41
   1,2-diacyl-sn-glycerol 3-phosphate + CTP ⇌ PPi + CDP-diacylglycerol  (cytosol)
   Genes: ncz:NCTC10294_01702

11. Cdp-Diacylglycerol:Phosphatidylglycerol 3-Phosphatidyltransferase, EC 2.7.8.-
   CDP-diacylglycerol + Phosphatidylglycerol ⇌ Cardiolipin + CMP + H+  (cytosol)
   Genes: ncz:NCTC10294_01068

12. cardiolipin synthase, EC 2.7.8.-
   2 Phosphatidylglycerol ⇌ Glycerol + Cardiolipin  (cytosol)
   Genes: poa:CW731_04880 or xph:XppCFBP6546_13635

13. 1.1.1.8-RXN, EC 1.1.1.94
   Glycerol-3-phosphate + NAD ⇌ NADH + H+ + Glycerone-phosphate  (cytosol)
   Genes: ncz:NCTC10294_01382

14. Glycerol-3-Phosphate Dehydrogenase (Nad(P)+)-(Nadp), EC 1.1.1.94
   NADP + Glycerol-3-phosphate ⇌ NADPH + H+ + Glycerone-phosphate  (cytosol)
   Genes: ncz:NCTC10294_01382

15. Phosphatidylglycerophosphate phosphohydrolase, EC 3.1.3.27
   Phosphatidylglycerophosphate + H2O ⇌ Phosphate + Phosphatidylglycerol  (cytosol)
   Genes: ncz:NCTC10294_00097

16. Ethanolamine Ammonia-Lyase (Acetaldehyde-Forming), EC 4.3.1.7
   Aminoethanol → NH3 + Acetaldehyde  (cytosol)
   Genes: tjr:TherJR_0036

17. S-adenosylmethionine:diacylglycerylhomoserine N-methyltransferase (diacylglyceryl-N,N,N-trimethylhomoserine-forming)
   DGHS + 3 S-Adenosyl-L-methionine ⇌ DGTS + 3 S-Adenosyl-homocysteine + 3 H+  (cytosol)
   Genes: aak:AA2016_2790

18. Phsophatidyl-L-serine carboxy-lyase, EC 4.1.1.65
   H+ + ps_BS ⇌ CO2 + Phosphatidylethanolamine  (cytosol)
   Genes: ncz:NCTC10294_00851 or lbj:LBJ_1632 or lbl:LBL_1850

Subsystem: Glycerophospholipid metabolism